Path2Models BMID000000141146: Glycerophospholipid metabolism
Organism: Mycoplasma fermentans (strain JER)
10 reactions and 12 genes.
The model assigns no subsystems; reactions are grouped by the KEGG pathway of their KEGG reaction, so a group may be only a fragment of its pathway. Arrows are two-way because the pipeline did not curate directions.

reaction | equation | compartment | EC | gene rule | PMID
sn-Glycerol-3-phosphate:NAD+ 2-oxidoreductase | H(+) + NADH(2-) + glycerone phosphate <=> sn-glycerol 3-phosphate(2-) + NAD(+) | intracellular | 1.1.1.261, 1.1.1.8, 1.1.1.94 | MFE_07190 | -
acyl-CoA:sn-glycerol-3-phosphate 1-O-acyltransferase | CoA + 1-acyl-sn-glycerol 3-phosphate <=> acyl-CoA + sn-glycerol 3-phosphate(2-) | intracellular | 2.3.1.15 | MFE_03500 or MFE_05070 or MetaCyc_GI6C_347_MONOMER | -
acyl-CoA:1-acyl-sn-glycerol-3-phosphate 2-O-acyltransferase | a 1,2-diacylglycerol-3-phosphate + CoA <=> 1-acyl-sn-glycerol 3-phosphate + acyl-CoA | intracellular | 2.3.1.51 | MFE_01140 or MetaCyc_GI6C_113_MONOMER | -
sn-Glycerol-3-phosphate:NADP+ 2-oxidoreductase | H(+) + NADPH + glycerone phosphate <=> NADP(+) + sn-glycerol 3-phosphate(2-) | intracellular | 1.1.1.261, 1.1.1.94 | MFE_07190 or MetaCyc_GI6C_716_MONOMER | -
CDP-diacylglycerol:sn-glycerol-3-phosphate 3-phosphatidyltransferase | H(+) + CMP + 3-(3-sn-phosphatidyl)-sn-glycerol 1-phosphate <=> a CDP-diacylglycerol + sn-glycerol 3-phosphate(2-) | intracellular | 2.7.8.5 | MFE_08280 or MetaCyc_GI6C_822_MONOMER | -
CTP:phosphatidate cytidyltransferase | H(+) + diphosphate(3-) + a CDP-diacylglycerol <=> H(+) + a 1,2-diacylglycerol-3-phosphate + CTP(3-) | intracellular | 2.7.7.41 | MFE_08630 or MetaCyc_GI6C_857_MONOMER | -
CTP:choline-phosphate cytidylyltransferase | H(+) + choline phosphate + CTP(3-) <=> H(+) + diphosphate(3-) + CDP-choline(1-) | intracellular | 2.7.7.15 | - | -
CDP-choline:1,2-diacyl-sn-glycerol cholinephosphotransferase | H(+) + a 1,2-diacyl-sn-glycero-3-phosphocholine + CMP <=> CDP-choline(1-) + 1,2-diacyl-sn-glycerol | intracellular | 2.7.8.2 | - | -
Phosphatidylglycerophosphate phosphohydrolase | H2O + 3-(3-sn-phosphatidyl)-sn-glycerol 1-phosphate <=> sn-glycerol 3-phosphate(2-) + phosphate | intracellular | 3.1.3.27 | - | -
ATP:choline phosphotransferase | H(+) + choline phosphate + ADP <=> ATP + choline | intracellular | 2.7.1.32 | MetaCyc_GI6C_153_MONOMER | -

Genes: MFE_01140, MetaCyc_GI6C_113_MONOMER, MFE_03500, MFE_05070, MetaCyc_GI6C_347_MONOMER, MFE_07190, MetaCyc_GI6C_716_MONOMER, MFE_08630, MetaCyc_GI6C_857_MONOMER, MFE_08280, MetaCyc_GI6C_822_MONOMER, MetaCyc_GI6C_153_MONOMER